dTDP-D-desosamine biosynthesis in an organism or community that the file does not name
Subsystem of filtered-Reactions.tbl (DriesClose/Validation-PaRMMoSaHN), a genome-scale metabolic model of an organism or community that the file does not name. It holds 5 reactions and 5 genes.

1. dTTP:alpha-D-glucose-1-phosphate thymidylyltransferase, EC 2.7.7.24
   Glucose-1-phosphate + TTP ⇌ PPi + dTDPglucose  (cytosol)
   Genes: NOEMGP_04110 or NOEMGP_10780
   KEGG R02328; MetaNetX MNXR99846

2. dTDPglucose 4,6-hydro-lyase, EC 4.2.1.46
   dTDPglucose → H2O + dTDP-4-oxo-6-deoxy-D-glucose  (cytosol)
   Genes: NOEMGP_04105 or NOEMGP_10775
   KEGG R06513; MetaNetX MNXR104761

3. dTDP-4-acetamido-4,6-dideoxy-D-glucose:2-oxoglutarate aminotransferase, EC 2.6.1.33
   H+ + 2-Oxoglutarate + CoA + dTDP-4-acetamido-4,6-dideoxy-D-glucose ⇌ L-Glutamate + Acetyl-CoA + dTDP-4-oxo-6-deoxy-D-glucose  (cytosol)
   Genes: NOEMGP_04100
   KEGG R02772; MetaNetX MNXR107717

4. dTDP-4-amino-4,6-dideoxy-D-glucose:2-oxoglutarate aminotransferase, EC 2.6.1.33
   2-Oxoglutarate + dTDP-4-amino-4,6-dideoxy-D-glucose ⇌ L-Glutamate + dTDP-4-oxo-6-deoxy-D-glucose  (cytosol)
   Genes: NOEMGP_04100
   KEGG R02773; MetaNetX MNXR107718

5. dTDP-4-amino-4,6-dideoxy-D-galactose:2-oxoglutarate aminotransferase, EC 2.6.1.33
   2-Oxoglutarate + dTDP-4-amino-4,6-dideoxy-D-galactose ⇌ L-Glutamate + dTDP-4-oxo-6-deoxy-D-glucose  (cytosol)
   Genes: NOEMGP_04100
   KEGG R04438; MetaNetX MNXR104758

Genes: NOEMGP_04110, NOEMGP_10780, NOEMGP_04105, NOEMGP_10775, NOEMGP_04100